Organism: Bos taurus
Category: Metabolic
Propagated by homology from PW036756

## Summary
A triglyceride (TG, triacylglycerol, TAG, or triacylglyceride) is an ester derived from glycerol and three fatty acids. Triglycerides are the main constituents of body fat in humans and other animals, as well as vegetable fat. They are also present in the blood to enable the bidirectional transference of adipose fat and blood glucose from the liver, and are a major component of human skin oils. (Wikipedia) De novo biosynthesis of triglycerides is also known as the phosphatidic acid pathway, and it is mainly associated with the liver and adipose tissue. All membrane-localized enzymes are coloured dark green in the image. First, dihydroxyacetone phosphate (or glycerone phosphate) from glycolysis is used by the cytosolic enzyme glycerol-3-phosphate dehydrogenase [NAD(+)] to synthesize sn-glycerol 3-phosphate. Second, the mitochondrial outer membrane enzyme glycerol-3-phosphate acyltransferase esterifies an acyl-group to the sn-1 position of sn-glycerol 3-phosphate to form 1-acyl-sn-glycerol 3-phosphate (lysophosphatidic acid or LPA). The next three steps are localized to the endoplasmic reticulum membrane. The enzyme 1-acyl-sn-glycerol-3-phosphate acyltransferase converts LPA into phosphatidic acid (1,2-diacyl-sn-glycerol 3-phosphate) by esterifying an acyl-group to the sn-2 position of the glycerol backbone. Next, magnesium-dependent phosphatidate phosphatase catalyzes the conversion of phosphatidic acid into diacylglycerol. Last, the enzyme diacylglycerol O-acyltransferase synthesizes triacylglycerol from diacylglycerol and a fatty acyl-CoA.

## Reactions among these elements
1. Dihydroxyacetone phosphate + NADH => Glycerol 3-phosphate + NAD; enzyme: Glycerol-3-phosphate dehydrogenase [NAD(+)], cytoplasmic (GPD1)
2. Heneicosanoyl-CoA + Glycerol 3-phosphate => Coenzyme A + LysoPA(21:0/0:0); enzyme: Glycerol-3-phosphate acyltransferase (GNPAT)
3. LysoPA(21:0/0:0) + Isooctadecanoyl-CoA => Coenzyme A + PA(21:0/i-18:0); enzyme: 1-Acyl-sn-glycerol-3-phosphate acyltransferase (AGPAT1)
4. PA(21:0/i-18:0) + Water => DG(21:0/i-18:0/0:0) + Phosphate; enzyme: Phosphatidate phosphatase
5. DG(21:0/i-18:0/0:0) + Isododecanoyl-CoA => TG(21:0/i-18:0/i-12:0) + Coenzyme A; enzyme: Diacylglycerol O-acyltransferase

## Proteins
Glycerol-3-phosphate dehydrogenase [NAD(+)], cytoplasmic (GPD1, Q5EA88)

## Metabolites
Coenzyme A; DG(21:0/i-18:0/0:0); Dihydroxyacetone phosphate; Glycerol 3-phosphate; Heneicosanoyl-CoA; Hydrogen Ion; Isododecanoyl-CoA; Isooctadecanoyl-CoA; LysoPA(21:0/0:0); NAD; NADH; PA(21:0/i-18:0); Phosphate; TG(21:0/i-18:0/i-12:0); Water

Pathway: De Novo Triacylglycerol Biosynthesis TG(21:0/i-18:0/i-12:0) (PW162730)